filtered-Reactions.tbl (DriesClose/Validation-PaRMMoSaHN): L-leucine degradation IV (Stickland reaction)
Organism: an organism or community that the file does not name
3 reactions and 1 gene.

1. L-Leucine:2-oxoglutarate aminotransferase (rxn00806_c0), EC 2.6.1.42
   2-Oxoglutarate + L-Leucine <=> L-Glutamate + 4MOP  (cytosol)
   Genes: NOEMGP_12645

2. L-Valine:2-oxoglutarate aminotransferase (rxn00903_c0), EC 2.6.1.42
   2-Oxoglutarate + L-Valine <=> L-Glutamate + 3-Methyl-2-oxobutanoate  (cytosol)
   Genes: NOEMGP_12645

3. L-Isoleucine:2-oxoglutarate aminotransferase (rxn01575_c0), EC 2.6.1.42
   2-Oxoglutarate + L-Isoleucine <=> L-Glutamate + 3MOP  (cytosol)
   Genes: NOEMGP_12645